AGORA2 Helicobacter pylori Hp H 21: Lysine metabolism
Organism: Helicobacter pylori Hp H 21
13 reactions and 17 genes.
Reactions are grouped by the subsystem they have in other AGORA2 strains.

- N2-Acetyl-L-aminoadipyl-delta-phosphate + NADPH → N2-Acetyl-L-aminoadipate semialdehyde + NADP+ + phosphate in the cytoplasm. Lysine biosynthesis AAA pathway 2/AcetylCoA to Lysine, encoded by WP_000860901.1 or AYS33_RS05840.
- H2O + Lysopine + NADP+ ⇌ H+ + L-lysine + NADPH + Pyruvate in the cytoplasm. N2-(D-1-carboxylethyl)-L-lysine:NADP+ oxidoreductase (L-lysine-forming), encoded by AYS33_RS05685 or WP_000404493.1.
- H+ + L-lysine → 1,5-Diaminopentane + CO2 in the cytoplasm. lysine decarboxylase (EC 4.1.1.18), encoded by WP_001158567.1 or AYS33_RS04050.
- L-Aspartate 4-semialdehyde + Pyruvate ⇌ 4-hydroxy-tetrahydrodipicolinate + H2O + H+ in the cytoplasm. 4-hydroxy-tetrahydrodipicolinate synthase, encoded by 992067.3.491.peg.
- 4-hydroxy-tetrahydrodipicolinate + H+ + NADH ⇌ H2O + NAD+ + 2,3,4,5-Tetrahydrodipicolinate in the cytoplasm. 4-hydroxy-tetrahydrodipicolinate reductase, encoded by 992067.3.547.peg.
- H2O + Succinyl-CoA + 2,3,4,5-Tetrahydrodipicolinate → CoA + N-Succinyl-2-L-amino-6-oxoheptanedioate in the cytoplasm. tetrahydrodipicolinate succinylase (EC 2.3.1.117), encoded by 992067.3.643.peg.
- 2-Oxoglutarate + N-Succinyl-LL-2,6-diaminoheptanedioate ⇌ L-glutamate + N-Succinyl-2-L-amino-6-oxoheptanedioate in the cytoplasm. succinyldiaminopimelate transaminase (EC 2.6.1.17), encoded by 992067.3.641_9.peg.
- H2O + NAD+ + L-saccharopinate(1-) ⇌ L-allysine + L-glutamate + H+ + NADH in the cytoplasm. N6-(L-1,3-Dicarboxypropyl)-L-lysine:NAD+ oxidoreductase, encoded by WP_000557666.1.
- H2O + N6-Acetyl-LL-2,6-diaminoheptanedioate ⇌ LL-2,6-Diaminoheptanedioate + Acetate in the cytoplasm. N-acetyl-L,L-diaminopimelate deacetylase (EC 3.5.1.47), encoded by 992067.3.578_17.peg.
- LL-2,6-Diaminoheptanedioate ⇌ meso-2,6-Diaminoheptanedioate in the cytoplasm. diaminopimelate epimerase (EC 5.1.1.7), encoded by AYS33_RS02740 or WP_000232415.1.
- meso-2,6-Diaminoheptanedioate + H+ → CO2 + L-lysine in the cytoplasm. diaminopimelate decarboxylase (EC 4.1.1.20), encoded by 992067.3.487_21.peg.
- H2O + N-Succinyl-LL-2,6-diaminoheptanedioate → LL-2,6-Diaminoheptanedioate + Succinate in the cytoplasm. succinyl-diaminopimelate desuccinylase (EC 3.5.1.18), encoded by 992067.3.267.peg.
- 2-oxoadipate(2-) + NAD+ + Ammonium ⇌ 2-aminomuconate(2-) + H2O + H+ + NADH in the cytoplasm. rxn01421, encoded by WP_001169403.1.

Genes: 992067.3.547.peg, 992067.3.491.peg, WP_000860901.1, AYS33_RS05840, AYS33_RS05685, WP_000404493.1, 992067.3.578_17.peg, 992067.3.487_21.peg, AYS33_RS02740, WP_000232415.1, WP_001158567.1, AYS33_RS04050, WP_000557666.1, 992067.3.267.peg, 992067.3.641_9.peg, 992067.3.643.peg, WP_001169403.1